One subsystem of AGORA2 Escherichia coli O104 H4 str 11 02033 1, a genome-scale metabolic model of Escherichia coli O104 H4 str 11 02033 1, version 2.01: 20 reactions and 27 genes.

1. L-aspartate oxidase, EC 1.4.3.16
   L-aspartate + Water + O2 => Hydrogen peroxide + Ammonium + Oxaloacetate  (cytosol)
   Genes: WP_001094498.1 or BAE60_RS03005

2. L-aspartate oxidase, EC 1.4.3.16
   L-aspartate + Fumarate => proton + Iminoaspartate + Succinate  (cytosol)

3. quinolinate synthase, EC 4.1.99.-
   Dihydroxyacetone phosphate + Iminoaspartate => 2 Water + hydrogenphosphate + quinolinate(2-)  (cytosol)
   Genes: 1240769.3.4070.peg

4. Nicotinate-Nucleotide Diphosphorylase (Carboxylating), EC 2.4.2.19
   2 proton + 5-Phospho-alpha-D-ribose 1-diphosphate + quinolinate(2-) => Carbon dioxide + Nicotinate D-ribonucleotide + Diphosphate  (cytosol)
   Genes: 1240769.3.3415.peg

5. Nicotinate-Nucleotide Adenylyltransferase, EC 2.7.7.1, 2.7.7.18
   ATP + proton + Nicotinate D-ribonucleotide => Deamino-NAD+ + Diphosphate  (cytosol)
   Genes: 1240769.3.3971.peg

6. NAD synthase (nh3), EC 6.3.1.5, 6.3.5.1
   ATP + Deamino-NAD+ + Ammonium => AMP + proton + Nicotinamide adenine dinucleotide + Diphosphate  (cytosol)
   Genes: 1240769.3.4877.peg

7. NAD Synthase (Glutamine-Hydrolysing), EC 6.3.5.1
   ATP + Deamino-NAD+ + L-glutamine + Water => AMP + L-glutamate + proton + Nicotinamide adenine dinucleotide + Diphosphate  (cytosol)
   Genes: WP_000970109.1

8. Nicotinate-nucleotide dimethylbenzimidazole phosphoribosyltransferase, EC 2.4.2.21
   5,6-Dimethylbenzimidazole + Nicotinate D-ribonucleotide => N1-(5-Phospho-alpha-D-ribosyl)-5,6-dimethylbenzimidazole + proton + Nicotinate  (cytosol)
   Genes: BAE60_RS26125 or WP_001193802.1

9. NAPRTase, EC 2.4.2.11
   proton + Nicotinate + 5-Phospho-alpha-D-ribose 1-diphosphate => Nicotinate D-ribonucleotide + Diphosphate  (cytosol)
   Genes: WP_001297200.1 or BAE60_RS21510

10. Nicotinate D-Ribonucleotide Phosphohydrolase, EC 3.1.3.-, 3.1.3.5
   Water + Nicotinate D-ribonucleotide => Nicotinate D-ribonucleoside + hydrogenphosphate  (cytosol)
   Genes: BAE60_RS18980

11. nucleotide phosphatase, EC 2.4.2.1
   proton + Nicotinate + alpha-D-Ribose 1-phosphate <=> Nicotinate D-ribonucleoside + hydrogenphosphate  (cytosol)
   Genes: BAE60_RS16330 or (WP_000084573.1 or WP_000224877.1)

12. L-aspartate oxidase, EC 1.4.3.16
   L-aspartate + O2 => Hydrogen peroxide + proton + Iminoaspartate  (cytosol)
   Genes: 1240769.3.619.peg

13. NAD Kinase, EC 2.7.1.23
   ATP + Nicotinamide adenine dinucleotide => ADP + proton + Nicotinamide adenine dinucleotide phosphate  (cytosol)
   Genes: BAE60_RS03215

14. NAD kinase (dTTP), EC 2.7.1.23
   dTTP + Nicotinamide adenine dinucleotide => dTDP + proton + Nicotinamide adenine dinucleotide phosphate  (cytosol)
   Genes: BAE60_RS03215

15. NADP phosphatase, EC 3.1.3.-, 3.1.3.1, 3.1.3.2
   Water + Nicotinamide adenine dinucleotide phosphate => Nicotinamide adenine dinucleotide + hydrogenphosphate  (cytosol)
   Genes: WP_001299673.1

16. nicotinamide-nucleotide adenylyltransferase, EC 2.7.7.1, 2.7.7.18
   ATP + proton + NMN => Nicotinamide adenine dinucleotide + Diphosphate  (cytosol)
   Genes: BAE60_RS16360 or BAE60_RS19690

17. NMN phosphatase, EC 3.1.3.2
   ADP + proton + NMN => ATP + N-Ribosylnicotinamide  (cytosol)
   Genes: BAE60_RS16360 or BAE60_RS16550

18. Purine-Nucleoside Phosphorylase, EC 2.4.2.-, 2.4.2.1
   hydrogenphosphate + N-Ribosylnicotinamide <=> proton + Nicotinamide + alpha-D-Ribose 1-phosphate  (cytosol)
   Genes: BAE60_RS16330 or (WP_000224877.1 or WP_000084573.1)

19. nicotinamidase, EC 3.5.1.19
   Water + Nicotinamide => Nicotinate + Ammonium  (cytosol)
   Genes: BAE60_RS24530

20. NAD(P) transhydrogenase (B-specific), EC 1.6.1.1
   Nicotinamide adenine dinucleotide + Nicotinamide adenine dinucleotide phosphate - reduced <=> Nicotinamide adenine dinucleotide - reduced + Nicotinamide adenine dinucleotide phosphate  (cytosol)
   Genes: (WP_001120810.1 or BAE60_RS13365) or BAE60_RS15345 or (WP_000014036.1 or BAE60_RS15340)

Subsystem: NAD metabolism